Aminobenzoate degradation in Eubacterium rectale (strain ATCC 33656 / VPI 0990)
Subsystem of Path2Models BMID000000140295, a genome-scale metabolic model of Eubacterium rectale (strain ATCC 33656 / VPI 0990). It holds 2 reactions and 2 genes.
The model assigns no subsystems; reactions are grouped by the KEGG pathway of their KEGG reaction, so a group may be only a fragment of its pathway. Arrows are two-way because the pipeline did not curate directions.

1. (S)-3-Hydroxybutanoyl-CoA hydro-lyase, EC 4.2.1.-, 4.2.1.116, 4.2.1.17, 4.2.1.55
   H2O + crotonoyl-CoA(4-) <-> (S)-3-hydroxybutanoyl-CoA(4-)  (intracellular)
   Genes: EUBREC_1017

2. Benzoyl phosphate phosphohydrolase, EC 3.6.1.7
   H2O + Benzoyl phosphate <-> 2 H(+) + benzoate + phosphate  (intracellular)
   Genes: EUBREC_0200